Toluene degradation - Pseudomonas sp. NC02
KEGG pathway psnc00623
Organism: Pseudomonas sp. NC02 (Prokaryotes > Bacteria > other Gammaproteobacteria > Pseudomonas)
Derived from the reference map by orthology, which does not show that the pathway is active here.
Only part of this genome's gene assignments is listed here.
Class: Metabolism > Xenobiotics biodegradation and metabolism

[Reactions]
4-Methylcatechol => 3-Methyl-cis,cis-hexadienedioate. 4-Methylcatechol + Oxygen <=> 3-Methyl-cis,cis-hexadienedioate (R05299, EC 1.13.11.1). Catalysed by catechol 1,2-dioxygenase: catA (C0058_03615).
3-Methyl-cis,cis-hexadienedioate => 4-Methylmuconolactone. 4-Methylmuconolactone <=> 3-Methyl-cis,cis-hexadienedioate (R05300, EC 5.5.1.1). Catalysed by muconate cycloisomerase: C0058_03605.
3-Methyl-cis,cis-hexadienedioate <=> 3-Methylmuconolactone (R09229, EC 5.5.1.1). Catalysed by muconate cycloisomerase: C0058_03605.
